A KEGG organism pathway
Organism: Dyadobacter fermentans (Prokaryotes > Bacteria > Bacteroidota > Dyadobacter)
Genes are placed on KEGG's reference pathway by orthology. The organism may not use every step.

Reaction sequence 1:
Step 1: ADP => dADP. dADP + Thioredoxin disulfide + H2O <=> Thioredoxin + ADP (R02017, EC 1.17.4.1). Catalysed by ribonucleoside-diphosphate reductase alpha chain: Dfer_3267, Dfer_3539; ribonucleoside-diphosphate reductase beta chain: Dfer_3292.
Step 2: dADP <=> dATP. ATP + dADP <=> ADP + dATP (R01137, EC 2.7.4.6). Catalysed by nucleoside-diphosphate kinase: Dfer_4382.
Step 3: New starting compound: GDP => dGDP. dGDP + Thioredoxin disulfide + H2O <=> GDP + Thioredoxin (R02019, EC 1.17.4.1). Catalysed by ribonucleoside-diphosphate reductase alpha chain: Dfer_3267, Dfer_3539; ribonucleoside-diphosphate reductase beta chain: Dfer_3292.
Step 4: dGDP <=> dGTP. ATP + dGDP <=> ADP + dGTP (R01857, EC 2.7.4.6). Catalysed by nucleoside-diphosphate kinase: Dfer_4382.
Step 5: New starting compound: CDP => dCDP. dCDP + Thioredoxin disulfide + H2O <=> Thioredoxin + CDP (R02024, EC 1.17.4.1). Catalysed by ribonucleoside-diphosphate reductase alpha chain: Dfer_3267, Dfer_3539; ribonucleoside-diphosphate reductase beta chain: Dfer_3292.
Step 6: dCDP <=> dCTP. ATP + dCDP <=> ADP + dCTP (R02326, EC 2.7.4.6). Catalysed by nucleoside-diphosphate kinase: Dfer_4382.
Step 7: New starting compound: UDP <=> dUDP. dUDP + Thioredoxin disulfide + H2O <=> Thioredoxin + UDP (R02018, EC 1.17.4.1). Catalysed by ribonucleoside-diphosphate reductase alpha chain: Dfer_3267, Dfer_3539; ribonucleoside-diphosphate reductase beta chain: Dfer_3292.
Step 8: dUDP <=> dUTP. ATP + dUDP <=> ADP + dUTP (R02331, EC 2.7.4.6). Catalysed by nucleoside-diphosphate kinase: Dfer_4382.

Reaction sequence 2:
Step 1: IMP => Xanthosine 5'-phosphate. IMP + NAD+ + H2O <=> Xanthosine 5'-phosphate + NADH + H+ (R01130, EC 1.1.1.205). Catalysed by IMP dehydrogenase: Dfer_4441.
Step 2: Xanthosine 5'-phosphate => GMP. ATP + Xanthosine 5'-phosphate + Ammonia <=> AMP + Diphosphate + GMP (R01230, EC 6.3.5.2). Catalysed by GMP synthase (glutamine-hydrolysing): Dfer_2697. Alternatively: ATP + Xanthosine 5'-phosphate + L-Glutamine + H2O <=> AMP + Diphosphate + GMP + L-Glutamate (R01231, EC 6.3.5.2). Catalysed by GMP synthase (glutamine-hydrolysing): Dfer_2697.
Step 3: GMP <=> GDP. ATP + GMP <=> ADP + GDP (R00332, EC 2.7.4.8). Catalysed by guanylate kinase: Dfer_3827.
Step 4: GDP <=> GTP. ATP + GDP <=> ADP + GTP (R00330, EC 2.7.4.6). Catalysed by nucleoside-diphosphate kinase: Dfer_4382.

Reaction sequence 3:
Step 1: UMP <=> UDP. ATP + UMP <=> ADP + UDP (R00158, EC 2.7.4.22). Catalysed by uridylate kinase: Dfer_2998.
Step 2: UDP <=> UTP. ATP + UDP <=> ADP + UTP (R00156, EC 2.7.4.6). Catalysed by nucleoside-diphosphate kinase: Dfer_4382.
Step 3: UTP => CTP. ATP + UTP + Ammonia <=> ADP + Orthophosphate + CTP (R00571, EC 6.3.4.2). Catalysed by CTP synthase: Dfer_1151. Alternatively: ATP + UTP + L-Glutamine + H2O <=> ADP + Orthophosphate + CTP + L-Glutamate (R00573, EC 6.3.4.2). Catalysed by CTP synthase: Dfer_1151.
Step 4: CTP <=> CDP. ATP + CDP <=> ADP + CTP (R00570, EC 2.7.4.6). Catalysed by nucleoside-diphosphate kinase: Dfer_4382.

Reaction sequence 4 (genes listed for only part of it):
Step 1: AMP => IMP. Reaction R00181. No gene is listed for this step.
Step 2: IMP => Inosine. IMP + H2O <=> Inosine + Orthophosphate (R01126, EC 3.1.3.5). Catalysed by 5'-nucleotidase: Dfer_0324, Dfer_4657; 5'/3'-nucleotidase: Dfer_0405, Dfer_0474.
Step 3: From the substrate of step 1: AMP => Adenosine. AMP + H2O <=> Adenosine + Orthophosphate (R00183, EC 3.1.3.5). Catalysed by 5'-nucleotidase: Dfer_0324, Dfer_4657; 5'/3'-nucleotidase: Dfer_0405, Dfer_0474.
Step 4: Adenosine => Inosine. Adenosine + H2O <=> Inosine + Ammonia (R01560, EC 3.5.4.4). Catalysed by purine-nucleoside/S-methyl-5'-thioadenosine phosphorylase / adenosine deaminase: Dfer_4799.
Step 5: Inosine <=> Hypoxanthine. Inosine + Orthophosphate <=> Hypoxanthine + alpha-D-Ribose 1-phosphate (R01863, EC 2.4.2.1). Catalysed by purine-nucleoside/S-methyl-5'-thioadenosine phosphorylase / adenosine deaminase: Dfer_4799.
Step 6: Hypoxanthine => Xanthine. Hypoxanthine + NAD+ + H2O <=> Xanthine + NADH + H+ (R01768, EC 1.17.1.4). Catalysed by xanthine dehydrogenase YagR molybdenum-binding subunit: Dfer_1432, Dfer_1535; xanthine dehydrogenase YagS FAD-binding subunit: Dfer_1433, Dfer_1536; xanthine dehydrogenase YagT iron-sulfur-binding subunit: Dfer_1434, Dfer_1537.
Step 7: Xanthine => Urate. Xanthine + NAD+ + H2O <=> Urate + NADH + H+ (R02103, EC 1.17.1.4). Catalysed by xanthine dehydrogenase YagR molybdenum-binding subunit: Dfer_1432, Dfer_1535; xanthine dehydrogenase YagS FAD-binding subunit: Dfer_1433, Dfer_1536; xanthine dehydrogenase YagT iron-sulfur-binding subunit: Dfer_1434, Dfer_1537.

Reaction sequence 5:
Step 1: IMP => N6-(1,2-Dicarboxyethyl)-AMP. GTP + IMP + L-Aspartate <=> GDP + Orthophosphate + N6-(1,2-Dicarboxyethyl)-AMP (R01135, EC 6.3.4.4). Catalysed by adenylosuccinate synthase: Dfer_1263, Dfer_4579.
Step 2: N6-(1,2-Dicarboxyethyl)-AMP => AMP. N6-(1,2-Dicarboxyethyl)-AMP <=> Fumarate + AMP (R01083, EC 4.3.2.2). Catalysed by adenylosuccinate lyase: Dfer_3540.
Step 3: AMP <=> ADP. ATP + AMP <=> 2 ADP (R00127, EC 2.7.4.3). Catalysed by adenylate kinase: Dfer_4092.
Step 4: ADP <=> ATP. ATP + NDP <=> ADP + Nucleoside triphosphate (R00331, EC 2.7.4.6). Catalysed by nucleoside-diphosphate kinase: Dfer_4382.

Reaction sequence 6 (genes listed for only part of it):
Step 1: UDP <=> dUDP. Reaction R02018 (Dfer_3267, Dfer_3539, Dfer_3292), as in step 7 of reaction sequence 1.
Step 2: dUDP <=> dUTP. Reaction R02331 (Dfer_4382), as in step 8 of reaction sequence 1.
Step 3: dUTP => dUMP. Reaction R02100. No gene is listed for this step.
Step 4: dUMP => dTMP. dUMP + 5,10-Methylenetetrahydrofolate <=> Dihydrofolate + dTMP (R02101, EC 2.1.1.45). Catalysed by thymidylate synthase: Dfer_5002.
Step 5: dTMP => dTDP. Reaction R02094. No gene is listed for this step.
Step 6: dTDP <=> dTTP. ATP + dTDP <=> ADP + dTTP (R02093, EC 2.7.4.6). Catalysed by nucleoside-diphosphate kinase: Dfer_4382.

Reaction sequence 7 (genes listed for only part of it):
Step 1: GMP => Guanosine. GMP + H2O <=> Guanosine + Orthophosphate (R01227, EC 3.1.3.5). Catalysed by 5'-nucleotidase: Dfer_0324, Dfer_4657; 5'/3'-nucleotidase: Dfer_0405, Dfer_0474.
Step 2: Guanosine <=> Guanine. Guanosine + Orthophosphate <=> Guanine + alpha-D-Ribose 1-phosphate (R02147, EC 2.4.2.1). Catalysed by purine-nucleoside/S-methyl-5'-thioadenosine phosphorylase / adenosine deaminase: Dfer_4799.
Step 3: Guanine => Xanthine. Reaction R01676. No gene is listed for this step.
Step 4: Xanthine => Urate. Reaction R02103 (Dfer_1432, Dfer_1535, Dfer_1433, Dfer_1536, Dfer_1434, Dfer_1537), as in step 7 of reaction sequence 4.

Further reactions:
* AMP => Adenine. AMP + H2O <=> Adenine + D-Ribose 5-phosphate (R00182, EC 3.2.2.4). Catalysed by AMP nucleosidase: Dfer_2420.
* Adenine => Hypoxanthine. Adenine + H2O <=> Hypoxanthine + Ammonia (R01244, EC 3.5.4.2). Catalysed by adenine deaminase: Dfer_5735.
* Hypoxanthine => IMP. IMP + Diphosphate <=> Hypoxanthine + 5-Phospho-alpha-D-ribose 1-diphosphate (R01132, EC 2.4.2.8). Catalysed by hypoxanthine phosphoribosyltransferase: Dfer_3743.
* dGTP => Deoxyguanosine. dGTP + H2O <=> Deoxyguanosine + Triphosphate (R01856, EC 3.1.5.1). Catalysed by dGTPase: Dfer_3321.
* dGMP => Deoxyguanosine. dGMP + H2O <=> Deoxyguanosine + Orthophosphate (R01968, EC 3.1.3.5). Catalysed by 5'-nucleotidase: Dfer_0324, Dfer_4657; 5'/3'-nucleotidase: Dfer_0405, Dfer_0474.
* Guanine => GMP. GMP + Diphosphate <=> Guanine + 5-Phospho-alpha-D-ribose 1-diphosphate (R01229, EC 2.4.2.8). Catalysed by hypoxanthine phosphoribosyltransferase: Dfer_3743.
* dGMP <=> dGDP. ATP + dGMP <=> ADP + dGDP (R02090, EC 2.7.4.8). Catalysed by guanylate kinase: Dfer_3827.
* Uracil => UMP. UMP + Diphosphate <=> Uracil + 5-Phospho-alpha-D-ribose 1-diphosphate (R00966, EC 2.4.2.9). Catalysed by uracil phosphoribosyltransferase: Dfer_3881; pyrimidine operon attenuation protein / uracil phosphoribosyltransferase: Dfer_2676, Dfer_4675.
* UMP => Uridine. UMP + H2O <=> Uridine + Orthophosphate (R00963, EC 3.1.3.5). Catalysed by 5'-nucleotidase: Dfer_0324, Dfer_4657; 5'/3'-nucleotidase: Dfer_0405, Dfer_0474.
* Uridine => UMP. ATP + Uridine <=> ADP + UMP (R00964, EC 2.7.1.48). Catalysed by uridine kinase: Dfer_4546.
* Uridine => UMP. GTP + Uridine <=> GDP + UMP (R00968, EC 2.7.1.48). Catalysed by uridine kinase: Dfer_4546.
* CMP => Cytidine. CMP + H2O <=> Cytidine + Orthophosphate (R00511, EC 3.1.3.5). Catalysed by 5'-nucleotidase: Dfer_0324, Dfer_4657; 5'/3'-nucleotidase: Dfer_0405, Dfer_0474.
* Cytidine => CMP. ATP + Cytidine <=> ADP + CMP (R00513, EC 2.7.1.48). Catalysed by uridine kinase: Dfer_4546.
* CMP <=> CDP. ATP + CMP <=> ADP + CDP (R00512, EC 2.7.4.25). Catalysed by CMP/dCMP kinase: Dfer_5748.
* Cytidine => CMP. GTP + Cytidine <=> GDP + CMP (R00517, EC 2.7.1.48). Catalysed by uridine kinase: Dfer_4546.
* dCMP => dUMP. dCMP + H2O <=> dUMP + Ammonia (R01663, EC 3.5.4.12). Catalysed by dCMP deaminase: Dfer_1068.
* dUMP => Deoxyuridine. dUMP + H2O <=> Deoxyuridine + Orthophosphate (R02102, EC 3.1.3.5). Catalysed by 5'-nucleotidase: Dfer_0324, Dfer_4657; 5'/3'-nucleotidase: Dfer_0405, Dfer_0474.
* Deoxyuridine => dUMP. ATP + Deoxyuridine <=> ADP + dUMP (R02099, EC 2.7.1.21). Catalysed by thymidine kinase: Dfer_4396.
* dCMP => Deoxycytidine. dCMP + H2O <=> Deoxycytidine + Orthophosphate (R01664, EC 3.1.3.5). Catalysed by 5'-nucleotidase: Dfer_0324, Dfer_4657; 5'/3'-nucleotidase: Dfer_0405, Dfer_0474.
* Deoxycytidine => dCMP. ATP + Deoxycytidine <=> ADP + dCMP (R01666, EC 2.7.1.74). Catalysed by deoxyadenosine/deoxycytidine kinase: Dfer_0477.
* dCMP <=> dCDP. ATP + dCMP <=> ADP + dCDP (R01665, EC 2.7.4.25). Catalysed by CMP/dCMP kinase: Dfer_5748.
* dTMP => Thymidine. dTMP + H2O <=> Thymidine + Orthophosphate (R01569, EC 3.1.3.5). Catalysed by 5'-nucleotidase: Dfer_0324, Dfer_4657; 5'/3'-nucleotidase: Dfer_0405, Dfer_0474.
* Thymidine => dTMP. ATP + Thymidine <=> ADP + dTMP (R01567, EC 2.7.1.21). Catalysed by thymidine kinase: Dfer_4396.
* dTTP => dTMP. dTTP + H2O <=> dTMP + Diphosphate (R11323, EC 3.6.1.-). Catalysed by nucleoside triphosphate pyrophosphatase: Dfer_2424.
* Adenosine <=> Adenine. Adenosine + Orthophosphate <=> Adenine + alpha-D-Ribose 1-phosphate (R01561, EC 2.4.2.1). Catalysed by purine-nucleoside/S-methyl-5'-thioadenosine phosphorylase / adenosine deaminase: Dfer_4799.
* Xanthine => Xanthosine 5'-phosphate. Xanthosine 5'-phosphate + Diphosphate <=> Xanthine + 5-Phospho-alpha-D-ribose 1-diphosphate (R02142, EC 2.4.2.8). Catalysed by hypoxanthine phosphoribosyltransferase: Dfer_3743.
* Xanthosine 5'-phosphate => Xanthosine. Xanthosine 5'-phosphate + H2O <=> Xanthosine + Orthophosphate (R02719, EC 3.1.3.5). Catalysed by 5'-nucleotidase: Dfer_0324, Dfer_4657; 5'/3'-nucleotidase: Dfer_0405, Dfer_0474.
* UTP => UMP. UTP + H2O <=> UMP + Diphosphate (R00662, EC 3.6.1.-). Catalysed by nucleoside triphosphate pyrophosphatase: Dfer_2424.
* CTP => CMP. CTP + H2O <=> CMP + Diphosphate (R00515, EC 3.6.1.-). Catalysed by nucleoside triphosphate pyrophosphatase: Dfer_2424.
* XTP => Xanthosine 5'-phosphate. XTP + H2O <=> Xanthosine 5'-phosphate + Diphosphate (R02720, EC 3.6.1.66). Catalysed by XTP/dITP diphosphohydrolase: Dfer_4379.
* dIDP <=> dITP. ATP + dIDP <=> ADP + dITP (R03530, EC 2.7.4.6). Catalysed by nucleoside-diphosphate kinase: Dfer_4382.
* dITP => 2'-Deoxyinosine 5'-phosphate. dITP + H2O <=> 2'-Deoxyinosine 5'-phosphate + Diphosphate (R03531, EC 3.6.1.66). Catalysed by XTP/dITP diphosphohydrolase: Dfer_4379.
* 2'-Deoxyinosine 5'-phosphate => Deoxyinosine. 2'-Deoxyinosine 5'-phosphate + H2O <=> Deoxyinosine + Orthophosphate (R12958, EC 3.1.3.5). Catalysed by 5'-nucleotidase: Dfer_0324, Dfer_4657; 5'/3'-nucleotidase: Dfer_0405, Dfer_0474.
* IDP <=> ITP. ATP + IDP <=> ADP + ITP (R00722, EC 2.7.4.6). Catalysed by nucleoside-diphosphate kinase: Dfer_4382.
* dAMP <=> dADP. ATP + dAMP <=> ADP + dADP (R01547, EC 2.7.4.3). Catalysed by adenylate kinase: Dfer_4092.
* dAMP => Deoxyadenosine. dAMP + H2O <=> Deoxyadenosine + Orthophosphate (R02088, EC 3.1.3.5). Catalysed by 5'-nucleotidase: Dfer_0324, Dfer_4657; 5'/3'-nucleotidase: Dfer_0405, Dfer_0474.
* Deoxyadenosine => dAMP. ATP + Deoxyadenosine <=> ADP + dAMP (R02089, EC 2.7.1.76). Catalysed by deoxyadenosine/deoxycytidine kinase: Dfer_0477.

This pathway is Nucleotide metabolism - Dyadobacter fermentans.
KEGG pathway dfe01232
Class: Pathway map

Modules complete in this genome:
* Adenine ribonucleotide biosynthesis, IMP => ADP,ATP (M00049)
* Guanine ribonucleotide biosynthesis, IMP => GDP,GTP (M00050)
* Pyrimidine ribonucleotide biosynthesis, UMP => UDP/UTP,CDP/CTP (M00052)
* Deoxyribonucleotide biosynthesis, ADP/GDP/CDP/UDP => dATP/dGTP/dCTP/dUTP (M00053)
* Adenine ribonucleotide degradation, AMP => Urate (M00958)
